MODELID_3307911_with_groups (cnapy-org/metabolic-pathway-maps): Nitrogen metabolism
Organism: Escherichia coli str. K-12 substr. MG1655
15 reactions and 19 genes.
The model file names no subsystems; reactions are grouped by the subsystem or pathway that their identifiers have in BiGG, VMH, KEGG or MetaCyc, so a group may be only a fragment of its pathway.

reaction | equation | compartment | EC | gene rule | PMID
42A12BOOXpp: _4-(2-Aminoethyl)-1,2-benzenediol:oxygen oxidoreductase(deaminating)(flavin-containing) | Dopamine + O2 + H2O => Ammonium + 3,4-Dihydroxyphenylacetaldehyde + Hydrogen peroxide | periplasm | 1.4.3.21, 1.4.3.4, 1.4.9.2 | tynA | -
NO3R2bpp: Nitrate reductase (Menaquinol-8) (periplasm) | Menaquinol 8 [cytosol] + Nitrate [periplasm] => Menaquinone 8 [cytosol] + H2O [periplasm] + Nitrite [periplasm] | several | 1.7.99.4 | napC and napB and napA | -
NTRIR4pp: nitrite Reductase (Menaquinole-8, periplasm) | Nitrite [periplasm] + 2 H+ [periplasm] + 3 Menaquinol 8 [cytosol] => Ammonium [periplasm] + 2 H2O [periplasm] + 3 Menaquinone 8 [cytosol] | several | - | nrfA and nrfD and nrfB and nrfC | -
NTRIR3pp: nitrite Reductase (Ubiquinole-8, periplasm) | Nitrite [periplasm] + 2 H+ [periplasm] + 3 Ubiquinol-8 [cytosol] => Ammonium [periplasm] + 2 H2O [periplasm] + 3 Ubiquinone-8 [cytosol] | several | - | nrfA and nrfD and nrfB and nrfC | -
CYNTAH: Cyanate aminohydrolase | 3 H+ + Cyanate + Bicarbonate => 2 CO2 + Ammonium | cytosol | 4.2.1.104 | cynS | -
TYROXDApp: Tyramine:oxygen oxidoreductase(deaminating)(flavin-containing) (periplasm) | O2 + H2O + Tyramine => Ammonium + Hydrogen peroxide + 4-Hydroxyphenylacetaldehyde | periplasm | 1.4.3.21, 1.4.3.22, 1.4.3.4 | tynA | -
CBMKr: Carbamate kinase | CO2 + Ammonium + ATP <=> ADP + Carbamoyl phosphate + 2 H+ | cytosol | 2.7.2.2 | ybcF or yqeA or yahI | -
NO3R1bpp: Nitrate reductase (Ubiquinol-8) | Nitrate [periplasm] + Ubiquinol-8 [cytosol] => Nitrite [periplasm] + H2O [periplasm] + Ubiquinone-8 [cytosol] | several | - | napB and napA and napC and napG and napH | -
NHFRBO: NADH:flavorubredoxin oxidoreductase | Nicotinamide adenine dinucleotide - reduced + H+ + 2 Nitric oxide => Nitrous oxide + H2O + Nicotinamide adenine dinucleotide | cytosol | 1.7.1.14 | norW and norV | -
UGLYCH: Ureidoglycolate hydrolase | (-)-Ureidoglycolate + H2O + 2 H+ => CO2 + Glyoxylate + 2 Ammonium | cytosol | 3.5.1.116, 3.5.3.19 | allA | -
ALLTN: allantoinase | Allantoin + H2O => H+ + Allantoate | cytosol | 3.5.2.5 | allB | -
NODOy: nitric oxide dioxygenase | 2 O2 + Nicotinamide adenine dinucleotide phosphate - reduced + 2 Nitric oxide => 2 Nitrate + Nicotinamide adenine dinucleotide phosphate + H+ | cytosol | 1.14.12.17 | hmp | -
NODOx: nitric oxide dioxygenase | 2 O2 + Nicotinamide adenine dinucleotide - reduced + 2 Nitric oxide => H+ + Nicotinamide adenine dinucleotide + 2 Nitrate | cytosol | 1.14.12.17 | hmp | -
OXAMTC: oxamate transcarbamoylase | Phosphate + Oxalureate => Carbamoyl phosphate + Oxamate | cytosol | 2.1.3.5 | - | -
PEAMNOpp: Phenethylamine oxidase | Phenethylamine + O2 + H2O => Ammonium + Phenylacetaldehyde + Hydrogen peroxide | periplasm | 1.4.3.21, 1.4.3.22, 1.4.3.4 | tynA | -